Glycolysis/gluconeogenesis in Escherichia coli H397
Subsystem of AGORA2 Escherichia coli H397, a genome-scale metabolic model of Escherichia coli H397, version 2.01. It holds 38 reactions and 75 genes.

1. 6-phospho-beta-glucosidase, EC 3.2.1.86
   H2O + Salicin 6-phosphate → 2-(Hydroxymethyl)phenol + D-Glucose 6-phosphate  (cytosol)
   Genes: ESPG_RS02810 or WP_000110376.1 or ESPG_RS07105 or WP_001350137.1 or ESPG_RS18765 or WP_000078750.1 or WP_000643257.1 or WP_000012592.1

2. alpha-D-Glucose 6-phosphate ketol-isomerase, EC 5.3.1.9
   D-Glucose 6-phosphate ⇌ beta-D-glucose 6-phosphate  (cytosol)
   Genes: ESPG_RS08915 or WP_000789981.1

3. beta-D-Glucose 6-phosphate ketol-isomerase, EC 5.3.1.9
   beta-D-glucose 6-phosphate ⇌ D-Fructose 6-phosphate  (cytosol)
   Genes: ESPG_RS08915 or WP_000789981.1

4. Phosphofructokinase, EC 2.7.1.11
   ATP + D-Fructose 6-phosphate → ADP + D-Fructose 1,6-bisphosphate + H+  (cytosol)
   Genes: 656398.3.1043_23.peg or 656398.3.4690_22.peg

5. Fructose-Bisphosphate Aldolase, EC 4.1.2.13
   D-Fructose 1,6-bisphosphate ⇌ Dihydroxyacetone phosphate + Glyceraldehyde 3-phosphate  (cytosol)
   Genes: 656398.3.3709_5.peg or 656398.3.4318_5.peg or 656398.3.581_4.peg

6. Triose-Phosphate Isomerase, EC 5.3.1.1
   Dihydroxyacetone phosphate ⇌ Glyceraldehyde 3-phosphate  (cytosol)
   Genes: 656398.3.4687_45.peg

7. Glyceraldehyde-3-Phosphate Dehydrogenase, EC 1.2.1.12, 1.2.1.59
   Glyceraldehyde 3-phosphate + NAD+ + phosphate ⇌ 3-Phospho-D-glyceroyl phosphate + H+ + NADH  (cytosol)

8. Acylphosphatase, EC 3.6.1.7
   3-Phospho-D-glyceroyl phosphate + H2O → 3-Phospho-D-glycerate + H+ + phosphate  (cytosol)
   Genes: ESPG_RS14200

9. Phosphoglycerate Kinase, EC 2.7.2.3
   3-Phospho-D-glycerate + ATP ⇌ 3-Phospho-D-glyceroyl phosphate + ADP  (cytosol)
   Genes: 656398.3.3710_30.peg

10. Diphosphoglyceromutase, EC 5.4.2.4
   3-Phospho-D-glyceroyl phosphate ⇌ 2,3-bisphosphonato-D-glycerate(5-) + H+  (cytosol)
   Genes: ESPG_RS21500

11. Phosphoglycerate Mutase, EC 5.4.2.1, 5.4.2.11, 5.4.2.12
   D-Glycerate 2-phosphate ⇌ 3-Phospho-D-glycerate  (cytosol)
   Genes: 656398.3.1942_33.peg or 656398.3.2773_33.peg

12. Fructose-Bisphosphatase, EC 3.1.3.11
   D-Fructose 1,6-bisphosphate + H2O → D-Fructose 6-phosphate + phosphate  (cytosol)
   Genes: 656398.3.2996_8.peg or 656398.3.4681_10.peg

13. Glucose-6-Phosphate Isomerase, EC 5.3.1.9
   D-Glucose 6-phosphate ⇌ D-Fructose 6-phosphate  (cytosol)
   Genes: 656398.3.3314_27.peg

14. phosphoglucomutase, EC 5.4.2.2
   beta D-Glucose 1-phosphate ⇌ beta-D-glucose 6-phosphate  (cytosol)
   Genes: (WP_032159543.1 or ESPG_RS0125125) or (WP_032159543.1 or ESPG_RS0125125)

15. Phosphoglucomutase, EC 5.4.2.2, 5.4.2.5, 5.4.2.8
   D-Glucose 1-phosphate ⇌ D-Glucose 6-phosphate  (cytosol)
   Genes: (WP_001331977.1 or ESPG_RS15555) or (ESPG_RS0125125 or WP_032159543.1)

16. Salicin 6 phosphate glucohydrolase, EC 3.2.1.86
   H2O + Salicin 6-phosphate → 2-(Hydroxymethyl)phenol + beta-D-glucose 6-phosphate  (cytosol)
   Genes: ESPG_RS08080 or (WP_000012592.1 or WP_000643257.1 or ESPG_RS18765 or WP_001350137.1 or WP_000078750.1 or ESPG_RS07105 or WP_000110376.1 or ESPG_RS02810) or (ESPG_RS07105 or WP_000110376.1 or ESPG_RS02810 or WP_000012592.1 or WP_000643257.1 or ESPG_RS18765 or WP_001350137.1 or WP_000078750.1)

17. Arbutin 6-phosphate glucohydrolase, EC 3.2.1.86
   Arbutin 6-phosphate + H2O → D-Glucose 6-phosphate + Hydroquinone  (cytosol)
   Genes: WP_001350137.1 or ESPG_RS18765 or WP_000078750.1 or WP_000643257.1 or WP_000012592.1 or ESPG_RS02810 or WP_000110376.1 or ESPG_RS07105

18. Arbutin 6-phosphate glucohydrolase, EC 3.2.1.86
   Arbutin 6-phosphate + H2O → beta-D-glucose 6-phosphate + Hydroquinone  (cytosol)
   Genes: ESPG_RS08080 or (WP_000643257.1 or WP_000012592.1 or WP_000078750.1 or ESPG_RS18765 or WP_001350137.1 or WP_000110376.1 or ESPG_RS07105 or ESPG_RS02810) or (WP_000643257.1 or WP_000012592.1 or WP_001350137.1 or ESPG_RS18765 or WP_000078750.1 or WP_000110376.1 or ESPG_RS07105 or ESPG_RS02810)

19. alpha-D-Hexose 1-phosphate 1,6-phosphomutase
   alpha-D-Hexose 1-phosphate ⇌ alpha-D-Hexose 6-phosphate  (cytosol)
   Genes: WP_032159543.1 or ESPG_RS0125125

20. alcohol dehydrogenase (ethanol), EC 1.1.1.1, 1.1.1.71
   Ethanol + NAD+ ⇌ Acetaldehyde + H+ + NADH  (cytosol)
   Genes: (WP_000135343.1 or ESPG_RS18560 or WP_001058819.1 or ESPG_RS10585 or WP_000234743.1 or ESPG_RS12705 or WP_000061766.1 or WP_001362788.1 or ESPG_RS15615 or WP_000737377.1 or WP_000645197.1 or ESPG_RS02140 or ESPG_RS17060 or ESPG_RS03560) or (WP_000234743.1 or ESPG_RS10585 or WP_001058819.1 or ESPG_RS18560 or WP_000135343.1 or ESPG_RS03560 or ESPG_RS02140 or ESPG_RS17060 or WP_000645197.1 or ESPG_RS15615 or WP_000737377.1 or ESPG_RS12705 or WP_000061766.1 or WP_001362788.1)

21. Aldehyde Dehydrogenase (Acetaldehyde, NAD), EC 1.2.1.3, 1.2.1.5
   Acetaldehyde + H2O + NAD+ → Acetate + 2 H+ + NADH  (cytosol)
   Genes: WP_000153502.1 or WP_000115979.1 or WP_000997839.1 or WP_000183978.1 or WP_001075686.1

22. Acetyl Coenzyme A Synthetase, EC 6.2.1.1
   Acetate + ATP + CoA → Acetyl-CoA + AMP + Diphosphate  (cytosol)
   Genes: WP_000078225.1 or ESPG_RS09205

23. pyruvate dehydrogenase (dihydrolipoamide) reversible, EC 2.3.1.12
   S-Acetyldihydrolipoamide + CoA ⇌ Acetyl-CoA + dihydrolipoamide  (cytosol)
   Genes: ESPG_RS11980

24. pyruvate dehydrogenase (dihydrolipoamide dehydrogenase), EC 1.8.1.4
   dihydrolipoamide + NAD+ → H+ + lipoamide + NADH  (cytosol)
   Genes: ESPG_RS11985 or ESPG_RS09090 or ESPG_RS11985 or ESPG_RS17200

25. aldehyde dehydrogenase D glyceraldehyde NAD
   D-Glyceraldehyde + H2O + NAD+ → D-glycerate + 2 H+ + NADH  (cytosol)
   Genes: WP_000997839.1 or WP_000183978.1 or WP_001075686.1 or WP_000115979.1 or WP_000153502.1

26. 6-phospho-beta-glucosidase, EC 3.2.1.86
   6-Phospho-beta-D-glucosyl-(1,4)-D-glucose + H2O → D-Glucose 6-phosphate + D-glucose  (cytosol)
   Genes: (ESPG_RS02810 or ESPG_RS07105 or WP_000110376.1 or WP_000078750.1 or ESPG_RS18765 or WP_001350137.1 or WP_000012592.1 or WP_000643257.1) or (ESPG_RS07105 or WP_000110376.1 or ESPG_RS02810 or WP_000012592.1 or WP_000643257.1 or WP_000078750.1 or WP_001350137.1 or ESPG_RS18765)

27. aldose 1-epimerase (glucose), reversible, EC 5.1.3.3
   beta D-glucose ⇌ D-glucose  (cytosol)
   Genes: (ESPG_RS02155 or ESPG_RS15280) or ESPG_RS15265

28. Hexokinase (D-Glucose:ATP), EC 2.7.1.1, 2.7.1.2
   ATP + D-glucose → ADP + D-Glucose 6-phosphate + H+  (cytosol)
   Genes: ESPG_RS23655 or WP_000170355.1

29. Enolase, EC 4.2.1.11
   D-Glycerate 2-phosphate ⇌ H2O + Phosphoenolpyruvate  (cytosol)
   Genes: 656398.3.3551_3.peg

30. Pyruvate Kinase, EC 2.7.1.40
   ADP + H+ + Phosphoenolpyruvate → ATP + Pyruvate  (cytosol)
   Genes: 656398.3.1090_36.peg or 656398.3.908_36.peg

31. L-Lactate Dehydrogenase, EC 1.1.1.27
   L-lactate + NAD+ ⇌ H+ + NADH + Pyruvate  (cytosol)
   Genes: ESPG_RS03490 or ESPG_RS03490

32. phosphoenolpyruvate synthase, EC 2.7.9.2
   ATP + H2O + Pyruvate → AMP + 2 H+ + Phosphoenolpyruvate + phosphate  (cytosol)
   Genes: ESPG_RS19465 or WP_000069409.1

33. fructose-1-phosphate kinase, EC 2.7.1.56
   ATP + D-Fructose 1-phosphate → ADP + D-Fructose 1,6-bisphosphate + H+  (cytosol)
   Genes: (unknown gene and (ESPG_RS22385 or WP_000091263.1)) or (WP_000053414.1 or ESPG_RS15275)

34. Glucose-1-phosphatase, irreversible
   D-Glucose 1-phosphate + H2O → D-glucose + phosphate  (cytosol)
   Genes: ESPG_RS14075

35. glucose-1-phosphate adenylyltransferase, EC 2.7.7.27
   ATP + D-Glucose 1-phosphate + H+ → ADP alpha-D-glucoside(2-) + Diphosphate  (cytosol)
   Genes: (ESPG_RS04370 or WP_000253971.1) and unknown gene

36. ATPD-glucose 6-phosphotransferase, EC 2.7.1.1
   ATP + beta D-glucose → ADP + beta-D-glucose 6-phosphate + H+  (cytosol)
   Genes: WP_000170355.1 or ESPG_RS23655

37. 3-Phospho-D-erythronate hydro-lyase
   3-Phospho-D-erythronate ⇌ H2O + Phosphoenol-4-deoxy-3-tetrulosonate  (cytosol)
   Genes: WP_001255587.1 or ESPG_RS22850

38. Phosphofructokinase, EC 2.7.1.11
   ATP + D-Tagatose 6-phosphate → ADP + H+ + D-Tagatose 1,6-biphosphate  (cytosol)
   Genes: ((WP_000091263.1 or ESPG_RS22385) and unknown gene) or ESPG_RS02340 or (WP_000053414.1 or ESPG_RS15275)

Genes: ESPG_RS02810, WP_000110376.1, ESPG_RS07105, WP_001350137.1, ESPG_RS18765, WP_000078750.1, WP_000643257.1, WP_000012592.1, ESPG_RS08080, WP_000078225.1, ESPG_RS09205, ESPG_RS14200, WP_032159543.1, ESPG_RS0125125, WP_000135343.1, ESPG_RS18560, WP_001058819.1, ESPG_RS10585, WP_000234743.1, ESPG_RS12705, WP_000061766.1, WP_001362788.1, ESPG_RS15615, WP_000737377.1, WP_000645197.1, ESPG_RS02140, ESPG_RS17060, ESPG_RS03560, WP_000153502.1, WP_000115979.1, WP_000997839.1, WP_000183978.1, WP_001075686.1, ESPG_RS21500, 656398.3.3551_3.peg, 656398.3.3709_5.peg, 656398.3.4318_5.peg, 656398.3.581_4.peg, 656398.3.2996_8.peg, 656398.3.4681_10.peg, ESPG_RS22385, WP_000091263.1, WP_000053414.1, ESPG_RS15275, ESPG_RS14075, ESPG_RS08915, WP_000789981.1, ESPG_RS02155, ESPG_RS15280, ESPG_RS15265, ESPG_RS04370, WP_000253971.1, ESPG_RS23655, WP_000170355.1, ESPG_RS03490, ESPG_RS11980, ESPG_RS11985, ESPG_RS09090, ESPG_RS17200, WP_001255587.1, ESPG_RS22850, 656398.3.1043_23.peg, 656398.3.4690_22.peg, ESPG_RS02340, 656398.3.3314_27.peg, 656398.3.3710_30.peg, 656398.3.1942_33.peg, 656398.3.2773_33.peg, WP_001331977.1, ESPG_RS15555, ESPG_RS19465, WP_000069409.1, 656398.3.1090_36.peg, 656398.3.908_36.peg, 656398.3.4687_45.peg